miCZ_H (jdtibochab/sensitivityAnalysis), a genome-scale metabolic model of an organism or community that the file does not name: subsystems with one or two reactions

Protein synthesis
1. incorporation of asn-L residue into a protein (PS_asn-L(c))
   L-Asparagine → protein-linked asparagine residue (N-glycosylation site) + H2O  (cytoplasm)

ATP maintenance
1. Non-growth associated ATP maintenance (ATPM(NGAM))
   ATP + H2O → ADP + H+ + Phosphate  (cytoplasm)

Alanine and aspartate metabolism;Nitrogen metabolism
1. asparagine synthase (glutamine-hydrolysing) (ASPS), EC 6.3.5.4
   L-Aspartate + ATP + L-Glutamine + H2O → AMP + L-Asparagine + L-Glutamate + H+ + Diphosphate  (cytoplasm)
   Genes: maker_Scaffold_779-augustus-gene-0.74
2. asparaginase (ASPSE), EC 3.5.1.1
   L-Asparagine + H+ + H2O → L-Aspartate + Ammonium  (glyoxysome)
   Genes: maker_Scaffold_459-snap-gene-0.212

Carbon fixation;Glutamate metabolism;Alanine and aspartate metabolism
1. aspartate aminotransferase, mitochondrial (ASPATm), EC 2.6.1.1
   2-Oxoglutarate + L-Aspartate ⇌ L-Glutamate + Oxaloacetate  (mitochondria)
   Genes: maker_Scaffold_1084-augustus-gene-0.39
   Note: Kamiya et al. showed that blue light decreases actifity of aspartate aminotransferase in colorless Chlorella vulgaris mutant. Subcellular localization prediction methods determine that the reaction most likely takes place in the cytoplasm.

Carbon fixation;Pyruvate metabolism
1. malate dehydrogenase (oxaloacetate decarboxylating) (NADP+) (MDHC(nadp)hr), EC 1.1.1.40
   L-Malate + Nicotinamide adenine dinucleotide phosphate → CO2 + Nicotinamide adenine dinucleotide phosphate - reduced + Pyruvate  (chloroplast)
   Genes: (augustus_masked_Scaffold_421-abinit-gene-0.2) or (maker_Scaffold_1352-snap-gene-0.52) or (maker_Scaffold_2411-augustus-gene-0.14) or (maker_Scaffold_352-augustus-gene-0.86)
   Note: Syrett et al. measured the activity of malate dehydrogenase and other enzymes of the glyoxylate cycle in C. vulgaris. Individual isozymes were not identified by Syrett et al. Ocheretina et al. measured NADP-dependent malate dehydrogenase from C. reinhardtii and multiple other plants. The NADP-dependent gene is not expressed in a dark environment. Gene homology with C. variabilis, C. subellipsoidea, and C. reinhardtii was identified. BLASTp results with characterized genes of closely-related species indicated the presence of the protein in the mitochondrion, chloroplast, and glyoxysome, as well Closed in the default model.

Cysteine metabolism;Sulfur metabolism
1. serine O-acetyltransferase (SAT), EC 2.3.1.30
   Acetyl-CoA + L-Serine → O-Acetyl-L-serine + Coenzyme A  (chloroplast)
   Genes: (maker_Scaffold_1599-augustus-gene-0.12) or (maker_Scaffold_234-augustus-gene-0.185)
2. serine O-acetyltransferase, mitochondria (SATm), EC 2.3.1.30
   Acetyl-CoA + L-Serine → O-Acetyl-L-serine + Coenzyme A  (mitochondria)
   Genes: (maker_Scaffold_1599-augustus-gene-0.12) or (maker_Scaffold_234-augustus-gene-0.185)

Glutamate metabolism;Arginine and proline metabolism
1. glutamate dehydrogenase, mitochondria (GDHm), EC 1.4.1.2, 1.4.1.3
   L-Glutamate + H2O + Nicotinamide adenine dinucleotide → 2-Oxoglutarate + H+ + Nicotinamide adenine dinucleotide - reduced + Ammonium  (mitochondria)
   Genes: maker_Scaffold_102-augustus-gene-0.30
   Note: The enzyme has been studied in Clorella pyrenoidosa

Glutamate metabolism;Glutathione metabolism
1. glutamate---cysteine ligase (GCL), EC 6.3.2.2
   ATP + L-Cysteine + L-Glutamate → ADP + gamma-L-Glutamyl-L-cysteine + H+ + Phosphate  (chloroplast)
   Genes: maker_Scaffold_2346-augustus-gene-0.12
2. glutathione synthase (GTHS), EC 6.3.2.3
   ATP + gamma-L-Glutamyl-L-cysteine + Glycine → ADP + Reduced glutathione + 2 H+ + Phosphate  (chloroplast)
   Genes: maker_Scaffold_214-augustus-gene-0.266

Glutamate metabolism;Nitrogen metabolism;Arginine and proline metabolism
1. glutamate dehydrogenase (GDH), EC 1.4.1.2, 1.4.1.3
   L-Glutamate + H2O + Nicotinamide adenine dinucleotide → 2-Oxoglutarate + H+ + Nicotinamide adenine dinucleotide - reduced + Ammonium  (chloroplast)
   Genes: maker_Scaffold_102-augustus-gene-0.30
   Note: The enzyme has been studied in Chlorella pyrenoidosa
2. glutamate dehydrogenase [NAD(P)+] (GDH(nadp)), EC 1.4.1.3, 1.4.1.4
   L-Glutamate + H2O + Nicotinamide adenine dinucleotide phosphate → 2-Oxoglutarate + H+ + Nicotinamide adenine dinucleotide phosphate - reduced + Ammonium  (chloroplast)
   Genes: maker_Scaffold_102-augustus-gene-0.30
   Note: The enzyme has been studied in Chlorella pyrenoidosa

Glycolysis / Gluconeogenesis;Alanine and aspartate metabolism;Glycine, serine and threonine metabolism
1. dihydrolipoamide dehydrogenase (E3), chloroplast (PDHe3hr), EC 1.8.1.4
   Dihydrolipoamide + Nicotinamide adenine dinucleotide ⇌ H+ + Lipoamide + Nicotinamide adenine dinucleotide - reduced  (chloroplast)
   Genes: maker_Scaffold_69-snap-gene-0.89
   Note: Kreuzberg et al. determined from protoplast induction with autolysine and fractionation that pyruvate dehydrogenase is equally distributed between the chloroplasts and mitochondria in C. reinhardtii. Gene homology with C. variabilis and C. reinhardtii was identified. Protein localization methods indicated the presence of the protein in each the mitochondrion and the chloroplast. Reactions from C. reinhardtii, with the dihydrolipoamide acetyltransferase (E2) reaction also being added to the chloroplast.

Glycolysis / Gluconeogenesis;Pyruvate metabolism
1. Pyruvate decarboxylase, chloroplast (PDCh), EC 4.1.1.1
   2-(alpha-Hydroxyethyl)thiamine diphosphate → Acetaldehyde + Thiamine diphosphate  (chloroplast)
   Genes: maker_Scaffold_1070-snap-gene-0.70
   Note: Kreuzberg et al. only detected pyruvate decarboxylase in the cytoplasm of Chlamydomonas reinhardtii. This goes against the iRC1080 model, which has this reaction in the chloroplast and mitochondrion. Gene homology with C. variabilis, C. reinhardtii, and Coccomyxa subellipsoidea was identified. Protein localization methods indicated the most likely location of the protein is in the chloroplast. Due to uncertainty in the subcellular compartmentation of the reaction, it will remain in the chloroplast and mitochondrion, which is consistent with the pyruvate dehydrogenase complex. Reaction from C. 
2. Pyruvate decarboxylase (PDCm), EC 4.1.1.1
   2-(alpha-Hydroxyethyl)thiamine diphosphate → Acetaldehyde + Thiamine diphosphate  (mitochondria)
   Genes: maker_Scaffold_1070-snap-gene-0.70
   Note: Kreuzberg et al. only detected pyruvate decarboxylase in the cytoplasm of Chlamydomonas reinhardtii. This goes against the iRC1080 model, which has this reaction in the chloroplast and mitochondrion. Gene homology with C. variabilis, C. reinhardtii, and Coccomyxa subellipsoidea was identified. Protein localization methods indicated the most likely location of the protein is in the chloroplast. Due to uncertainty in the subcellular compartmentation of the reaction, it will remain in the chloroplast and mitochondrion, which is consistent with the pyruvate dehydrogenase complex. Reaction from C. 

Glycolysis / Gluconeogenesis;Valine, leucine and isoleucine degradation
1. dihydrolipoamide dehydrogenase (E3), mitochondrial (PDHe3mr), EC 1.8.1.4
   Dihydrolipoamide + Nicotinamide adenine dinucleotide ⇌ H+ + Lipoamide + Nicotinamide adenine dinucleotide - reduced  (mitochondria)
   Genes: maker_Scaffold_1889-snap-gene-0.22
   Note: Kreuzberg et al. determined from protoplast induction with autolysine and fractionation that pyruvate dehydrogenase is equally distributed between the chloroplasts and mitochondria in C. reinhardtii. Gene homology with C. variabilis and C. reinhardtii was identified. Protein localization methods indicated the presence of the protein in each the mitochondrion and the chloroplast. Reactions from C. reinhardtii, with the dihydrolipoamide acetyltransferase (E2) reaction also being added to the chloroplast.

Glyoxylate metabolism;CO2 fixation
1. acetyl-CoA synthetase (ACS), EC 6.2.1.1
   Acetate + ATP + Coenzyme A → Acetyl-CoA + AMP + Diphosphate  (cytoplasm)
   Genes: maker_Scaffold_119-augustus-gene-0.91
   Note: Sanchez et al. measured the effect of hypolipidemic drugs on acetyl-CoA synthetase among other metabolic enzymes. Subcellular localization prediction methods indicate that the reaction most likely takes place in the cytoplasm. Gene matches with C. variabilis, C. subellipsoidea, and C reinhardtii were identified. Reaction from C. reinhardtii.

High-mannose type N-glycan biosynthesis
1. mannosyl-oligosaccharide 1,2-alpha-mannosidase (asnglcnacglcnacman(man(manman)man)manmanman) (MM3), EC 3.2.1.113
   Asn(-b1)GlcNAc(4-b1)GlcNAc(4-b1)Man[(6-a1)Man[(6-a1)Man(2-a1)Man](3-a1)Man(2-a1)Man](3-a1)Man(2-a1)Man(2-a1)Man + H2O → Asn(-b1)GlcNAc(4-b1)GlcNAc(4-b1)Man[(6-a1)Man[(6-a1)Man(2-a1)Man](3-a1)Man](3-a1)Man(2-a1)Man(2-a1)Man + D-Mannose  (cytoplasm)

Linoleic acid metabolism
1. linoleate 13-lipoxygenase (LLOX13), EC 1.13.11.12
   linoleic acid (all cis C18:2) n-6 + O2 → (9Z,11E)-(13S)-13-Hydroperoxyoctadeca-9,11-dienoic acid  (cytoplasm)
   Genes: GL433835.1.92
   Note: No references. Predicted to be in cytoplasm based on homology model. Gene match with C. variabilis. Reaction from C. reinhardtii.
2. linoleoyl-CoA delta6-desaturase (LNLCCOADS), EC 1.14.19.3
   H+ + linoleic acid (all cis C18:2) n-6 + Nicotinamide adenine dinucleotide - reduced + O2 → 2 H2O + gamma-linolenic acid + Nicotinamide adenine dinucleotide  (cytoplasm)
   Genes: (maker_Scaffold_1346-augustus-gene-0.80) or (maker_Scaffold_978-augustus-gene-0.11)
   Note: Enzyme studied in Chlorella strains and in Chlorella vulgaris

Methane metabolism
1. carbon-monoxide:acceptor oxidoreductase (COORr), EC 1.2.99.2
   Carbon monoxide + Flavin adenine dinucleotide oxidized + H2O ⇌ CO2 + Flavin adenine dinucleotide reduced  (cytoplasm)
   Note: Enzyme studied in Chlorella strains and in Chlorella vulgaris
2. methylamine:oxygen oxidoreductase (deaminating) (copper-containing) (MMAOR), EC 1.4.3.21
   H2O + Methylamine + O2 ⇌ Formaldehyde + Hydrogen peroxide + Ammonium  (cytoplasm)
   Genes: maker_Scaffold_243-augustus-gene-0.221

O-Glycan biosynthesis
1. prolyl 4-hydroxylase (PROAKGOX1), EC 1.14.11.2
   2-Oxoglutarate + O2 + L-Proline → trans-4-Hydroxy-L-proline (protein-linked) + CO2 + Succinate  (cytoplasm)
   Genes: (genemark_Scaffold_1323-abinit-gene-0.14) or (genemark_Scaffold_1526-abinit-gene-0.22) or (genemark_Scaffold_313-abinit-gene-0.13) or (genemark_Scaffold_41-abinit-gene-0.38) or (maker_Scaffold_1323-snap-gene-0.54)

Pyruvate metabolism;CO2 fixation
1. pyruvate synthase (PYRShi), EC 1.2.7.1
   Coenzyme A + 2 Oxidized ferredoxin + Pyruvate → Acetyl-CoA + CO2 + 2 Reduced ferredoxin + H+  (chloroplast)
   Note: Activity present in Chlorella vulgaris and green algae

Starch and sucrose metabolism;Galactose metabolism
1. UTP---glucose-1-phosphate uridylyltransferase (UG1PUT), EC 2.7.7.9
   D-Glucose 1-phosphate + H+ + UTP → Diphosphate + UDP-glucose  (cytoplasm)
   Genes: maker_Scaffold_564-augustus-gene-0.104
   Note: No references. Subcellular localization prediction methods determined that the reaction most likely takes place in the cytoplasm. Gene homology with C. variabilis, C. reinhardtii, and C. subellipsoidea was identified. Reaction from C. reinhardtii.

TCA cycle;Oxidative phosphorylation
1. succinate dehydrogenase (ubiquinone) (SUCDH(q8)m), EC 1.3.5.1
   Ubiquinone + Succinate ⇌ Fumarate + Ubiquinol  (mitochondria)
   Genes: GL433843.1.181 and genemark_Scaffold_568-abinit-gene-0.21 and maker_Scaffold_643-augustus-gene-0.64
2. succinate dehydrogenase Complex II (SUCDHm), EC 1.3.99.1
   Flavin adenine dinucleotide oxidized + Succinate → Flavin adenine dinucleotide reduced + Fumarate  (mitochondria)
   Genes: XM_001689790.1

TCA cycle;Pyruvate metabolism;Carbon fixation
1. phosphoenolpyruvate carboxykinase, mitochondria (PPCKm), EC 4.1.1.49
   ATP + Oxaloacetate → ADP + CO2 + Phosphoenolpyruvate  (mitochondria)
   Genes: (maker_Scaffold_1178-augustus-gene-0.46) or (maker_Scaffold_1214-augustus-gene-0.70)
   Note: Kamiya et al. suggested that blue light increased activity of phosphoenolpyruvate carboxylase in the mitochondria and cytoplasm of Chlorella vulgaris. Grotjohann et al. identified and isolated two isozymes of phosphoenolpyruvate carboxylase in Chlorella kessleri, noting that PEP carboxylase is generally considered a cytosolic enzyme, but not confirming if this is true. Protein localization methods indicated the presence of the protein in either mitochondrion and/or cytoplasm.
2. phosphoenolpyruvate carboxykinase (PPCK), EC 4.1.1.49
   ATP + Oxaloacetate → ADP + CO2 + Phosphoenolpyruvate  (cytoplasm)
   Genes: (maker_Scaffold_1178-augustus-gene-0.46) or (maker_Scaffold_1214-augustus-gene-0.70)
   Note: Kamiya et al. suggested that blue light increased activity of phosphoenolpyruvate carboxylase in the mitochondria and cytoplasm of Chlorella vulgaris. Grotjohann et al. identified and isolated two isozymes of phosphoenolpyruvate carboxylase in Chlorella kessleri, noting that PEP carboxylase is generally considered a cytosolic enzyme, but not confirming if this is true. Protein localization methods indicated the presence of the protein in either mitochondrion and/or cytoplasm.

Tryptophan metabolism
1. L-tryptophan:oxygen 2,3-oxidoreductase (decyclizing) (TRP23OR), EC 1.13.11.52
   O2 + L-Tryptophan → L-Formylkynurenine  (cytoplasm)
   Note: Enzyme identify in Chlorella vulgaris

Alanine and aspartate metabolism;Glutamate metabolism
1. L-glutamine:pyruvate aminotransferase (gpamiCv), EC 2.6.1.15
   L-Glutamine + Pyruvate ⇌ 2oglutm + ala-L  (chloroplast)
   Genes: genemark_Scaffold_44-abinit-gene-0.28
   Note: Enzyme found in C. vulgaris indicates that biochemical processes involved in the transport of metabolites, photosynthesis and amino acid metabolism are affected by cyanobacterial toxins and may contribute to the regulation of green alga growth
2. 2-oxoglutaramate amidohydrolase (2ogtmhCv), EC 3.5.1.3
   H2O + 2oglutm → Ammonium + 2-Oxoglutarate  (chloroplast)
   Genes: maker_Scaffold_1288-snap-gene-0.24
   Note: Subcellular localization prediction methods determined that the reaction most likely takes place in the Chloroplast. High gene homology with C. variabilis were determined.

Lysine biosynthesis; Lysine degradation
1. L-2-Aminoadipate-6-semialdehyde:NADP+ 6-oxidoreductase (asorCv), EC 1.2.1.31
   2 H+ + Nicotinamide adenine dinucleotide phosphate - reduced + 2amad-L → H2O + Nicotinamide adenine dinucleotide phosphate + 2am6sa  (cytoplasm)
   Genes: maker_Scaffold_1239-augustus-gene-0.38
   Note: Subcellular localization prediction methods determined that the reaction most likely takes place in the cytoplasm. High gene homology with C. variabilis was determined. Reaction from C. reinhardtii.
2. L-2-Aminoadipate-6-semialdehyde:NADP+ 6-oxidoreductase (asorpCv), EC 1.2.1.31
   2 H+ + Nicotinamide adenine dinucleotide - reduced + 2amad-L → H2O + Nicotinamide adenine dinucleotide + 2am6sa  (cytoplasm)
   Genes: maker_Scaffold_1239-augustus-gene-0.38
   Note: Subcellular localization prediction methods determined that the reaction most likely takes place in the cytoplasm. High gene homology with C. variabilis was determined. Reaction from C. reinhardtii.

Phenylalanine, tyrosine and tryptophan biosynthesis; Tyrosine metabolism
1. L-Tyrosine:oxygen oxidoreductase (deaminating) (tooCv), EC 1.4.3.2
   H2O + O2 + L-Tyrosine → 3-(4-Hydroxyphenyl)pyruvate + Hydrogen peroxide + Ammonium  (chloroplast)
   Genes: maker_Scaffold_65-snap-gene-0.312
   Note: The D-amino acid oxidase of Chlorella vulgaris catalyzed the expected oxidative deamination of D-tyr